pyruvate decarboxylation to acetyl CoA in Pseudomonas putida KT2440
Subsystem of Generated from BioCyc Pathway/Genome Database (SystemsBioinformatics/pub-data), a genome-scale metabolic model of Pseudomonas putida KT2440. It holds 5 reactions and 6 genes.

reaction | equation | compartment | EC | gene rule | PMID
Dihydrolipoamide S-acetyltransferase | a [pyruvate dehydrogenase E2 protein] N6-S-acetyldihydrolipoyl-L-lysine + CoA => a [pyruvate dehydrogenase E2 protein] N6-dihydrolipoyl-L-lysine + acetyl-CoA | CCO-CYTOSOL | 2.3.1.12 | (PP_0338) or (PP_0553) | -
RXN0-1132 | a [pyruvate dehydrogenase E2 protein] N6-dihydrolipoyl-L-lysine + NAD+ => a [pyruvate dehydrogenase E2 protein] N6-lipoyl-L-lysine + NADH + H+ | CCO-CYTOSOL | 1.8.1.4 | (PP_5366) or (PP_4404) or (PP_4187) | -
2-(alpha-hydroxyethyl)-TPP:[dihydrolipoyllysine-residue acetyltransferase]-lipoyllysine acetyltransferase | 2-(alpha-hydroxyethyl)thiamine diphosphate + a [pyruvate dehydrogenase E2 protein] N6-lipoyl-L-lysine => thiamine diphosphate + a [pyruvate dehydrogenase E2 protein] N6-S-acetyldihydrolipoyl-L-lysine | CCO-CYTOSOL | - | PP_0339 | -
pyruvate:thiamin diphosphate acetaldehydetransferase | thiamine diphosphate + pyruvate + H+ => 2-(alpha-hydroxyethyl)thiamine diphosphate + CO2 | CCO-CYTOSOL | - | PP_0339 | -
RXN0-1134 | a [pyruvate dehydrogenase E2 protein] N6-lipoyl-L-lysine + pyruvate + H+ => a [pyruvate dehydrogenase E2 protein] N6-S-acetyldihydrolipoyl-L-lysine + CO2 | CCO-CYTOSOL | 1.2.4.1 | PP_0339 | -

Genes: PP_0338, PP_0553, PP_0339, PP_5366, PP_4404, PP_4187